alpha-Linolenic acid metabolism in Streptococcus pyogenes serotype M2 (strain MGAS10270)
Subsystem of Path2Models BMID000000140927, a genome-scale metabolic model of Streptococcus pyogenes serotype M2 (strain MGAS10270). It holds 3 reactions and 1 gene.
The model assigns no subsystems; reactions are grouped by the KEGG pathway of their KEGG reaction, so a group may be only a fragment of its pathway. Arrows are two-way because the pipeline did not curate directions.

reaction | equation | compartment | EC | gene rule | PMID
R07893 | H2O + OPC6-trans-2-enoyl-CoA ⇌ OPC6-3-hydroxyacyl-CoA | intracellular | 4.2.1.17, 4.2.1.74 | MetaCyc_GHYF_1632_MONOMER | -
R07889 | H2O + OPC8-trans-2-enoyl-CoA ⇌ OPC8-3-hydroxyacyl-CoA | intracellular | 4.2.1.17, 4.2.1.74 | MetaCyc_GHYF_1632_MONOMER | -
R07897 | H2O + OPC4-trans-2-enoyl-CoA ⇌ OPC4-3-hydroxyacyl-CoA | intracellular | 4.2.1.17, 4.2.1.74 | MetaCyc_GHYF_1632_MONOMER | -